Valine, leucine, and isoleucine metabolism in an organism or community that the file does not name
Subsystem of NL_bin_23_pep (JianfengLiu1/Biohydrogen_GEMs_iMeta), a genome-scale metabolic model of an organism or community that the file does not name. It holds 13 reactions and 3 genes.
The model file names no subsystems; reactions are grouped by the subsystem or pathway that their identifiers have in BiGG, VMH, KEGG or MetaCyc, so a group may be only a fragment of its pathway.

1. Dihydroxy-acid dehydratase (2,3-dihydroxy-3-methylbutanoate), EC 4.2.1.9
   (R)-2,3-Dihydroxy-3-methylbutanoate -> 3-Methyl-2-oxobutanoate + H2O  (cytosol)
   Genes: NL_bin_23_GM000825

2. 2-isopropylmalate synthase, EC 2.3.3.13
   3-Methyl-2-oxobutanoate + Acetyl-CoA + H2O -> 3-Carboxy-3-hydroxy-4-methylpentanoate + Coenzyme A + H+  (cytosol)

3. 2-isopropylmalate hydratase, EC 4.2.1.33
   2-Isopropylmaleate + H2O <-> 3-Carboxy-3-hydroxy-4-methylpentanoate  (cytosol)
   Genes: NL_bin_23_GM000727

4. Valine-pyruvate aminotransferase, EC 2.6.1.66
   3-Methyl-2-oxobutanoate + L-Alanine <-> Pyruvate + L-Valine  (cytosol)
   Genes: NL_bin_23_GM000258

5. 2-aceto-2-hydroxybutanoate synthase, EC 2.2.1.6
   2-Oxobutanoate + H+ + Pyruvate -> (S)-2-Aceto-2-hydroxybutanoate + CO2  (cytosol)

6. Ketol-acid reductoisomerase (2-Acetolactate), EC 1.1.1.86
   (S)-2-Aceto-2-hydroxybutanoate + H+ + Nicotinamide adenine dinucleotide phosphate - reduced <-> (R)-2,3-Dihydroxy-3-methylpentanoate + Nicotinamide adenine dinucleotide phosphate  (cytosol)

7. Dihydroxy-acid dehydratase (2,3-dihydroxy-3-methylpentanoate), EC 4.2.1.9
   (R)-2,3-Dihydroxy-3-methylpentanoate -> (S)-3-Methyl-2-oxopentanoate + H2O  (cytosol)
   Genes: NL_bin_23_GM000825

8. Isoleucine transaminase, EC 2.6.1.42
   2-Oxoglutarate + L-Isoleucine <-> (S)-3-Methyl-2-oxopentanoate + L-Glutamate  (cytosol)

9. Leucine transaminase (irreversible), EC 2.6.1.42, 2.6.1.6, 2.6.1.67
   4-Methyl-2-oxopentanoate + L-Glutamate -> 2-Oxoglutarate + L-Leucine  (cytosol)

10. 3-isopropylmalate dehydrogenase, EC 1.1.1.85
   3-Carboxy-2-hydroxy-4-methylpentanoate + Nicotinamide adenine dinucleotide -> 3-Carboxy-4-methyl-2-oxopentanoate + H+ + Nicotinamide adenine dinucleotide - reduced  (cytosol)

11. 2-Oxo-4-methyl-3-carboxypentanoate decarboxylation, EC 1.1.1.85
   3-Carboxy-4-methyl-2-oxopentanoate + H+ -> 4-Methyl-2-oxopentanoate + CO2  (cytosol)
   Genes: none (spontaneous)

12. 3-isopropylmalate dehydratase, EC 4.2.1.33
   3-Carboxy-2-hydroxy-4-methylpentanoate <-> 2-Isopropylmaleate + H2O  (cytosol)
   Genes: NL_bin_23_GM000727

13. Ketol-acid reductoisomerase (2,3-dihydroxy-3-methylbutanoate), EC 1.1.1.383, 1.1.1.86
   (R)-2,3-Dihydroxy-3-methylbutanoate + Nicotinamide adenine dinucleotide phosphate <-> (S)-2-Acetolactate + H+ + Nicotinamide adenine dinucleotide phosphate - reduced  (cytosol)

Genes: NL_bin_23_GM000825, NL_bin_23_GM000727, NL_bin_23_GM000258